tyrosinebiosynthesisI in an organism or community that the file does not name
Subsystem of PlantCoreMetabolism v2.0.0 (sshameer/Sorghum), a genome-scale metabolic model of an organism or community that the file does not name. It holds 3 reactions.

reaction | equation | compartment | EC | gene rule | PMID
CHORISMATEMUT-RXN:Chorismate mutase | Chorismate -> Prephenate | plastid | 5.4.99.5 | - | -
PREPHENATEDEHYDROG-RXN:Prephenate dehydrogenase | Prephenate + NAD -> NADH + CARBON-DIOXIDE + 0.82 P-HYDROXY-PHENYLPYRUVATE + 0.18 P-HYDROXY-PHENYLPYRUVATE | plastid | 1.3.1.12 | - | -
TYROSINE-AMINOTRANSFERASE-RXN:Aromatic amino acid transferase | L-Glutamate + 0.18 P-HYDROXY-PHENYLPYRUVATE + 0.82 P-HYDROXY-PHENYLPYRUVATE <-> 2-KETOGLUTARATE + L-Tyrosine | plastid | 2.6.1.57 | - | -